One subsystem of Lactobacillus paracasei subsp. paracasei Lpp189 (Tjmoutinho/Lactobacillus), a genome-scale metabolic model of Lacticaseibacillus paracasei subsp. paracasei Lpp189: 13 reactions and 5 genes.
The model file names no subsystems; reactions are grouped by the subsystem or pathway that their identifiers have in BiGG, VMH, KEGG or MetaCyc, so a group may be only a fragment of its pathway.

reaction | equation | compartment | EC | gene rule | PMID
2-methylpropanoyl-CoA:enzyme N6-(dihydrolipoyl)lysine S-(2-methylpropanoyl)transferase | Dihydrolipoamide + Isobutyryl-CoA <-> CoA + S-(2-Methylpropionyl)-dihydrolipoamide | cytosol | 2.3.1.168 | 1256203_._3_._peg_._1446 | -
rxn07431 | Lipoamide + 2-Methyl-1-hydroxypropyl-TPP <-> TPP + S-(2-Methylpropionyl)-dihydrolipoamide | cytosol | 1.2.4.4 | 1256203_._3_._peg_._1444 and 1256203_._3_._peg_._1445 | -
rxn07434 | TPP + H+ + 3MOP -> CO2 + 2-Methyl-1-hydroxybutyl-TPP | cytosol | 1.2.4.4 | 1256203_._3_._peg_._1444 and 1256203_._3_._peg_._1445 | -
rxn07435 | Lipoamide + 2-Methyl-1-hydroxybutyl-TPP <-> TPP + S-(2-Methylbutanoyl)-dihydrolipoamide-E | cytosol | 1.2.4.4 | 1256203_._3_._peg_._1444 and 1256203_._3_._peg_._1445 | -
rxn07433 | Lipoamide + 3-Methyl-1-hydroxybutyl-TPP <-> TPP + S-(3-Methylbutanoyl)-dihydrolipoamide-E | cytosol | 1.2.4.4 | 1256203_._3_._peg_._1444 and 1256203_._3_._peg_._1445 | -
rxn07430 | TPP + H+ + 3-Methyl-2-oxobutanoate -> CO2 + 2-Methyl-1-hydroxypropyl-TPP | cytosol | 1.2.4.4 | 1256203_._3_._peg_._1444 and 1256203_._3_._peg_._1445 | -
rxn07432 | TPP + H+ + 4MOP -> CO2 + 3-Methyl-1-hydroxybutyl-TPP | cytosol | 1.2.4.4 | 1256203_._3_._peg_._1444 and 1256203_._3_._peg_._1445 | -
3-methylbutanoyl-CoA:enzyme N6-(dihydrolipoyl)lysine S-(3-methylbutanoyl)transferase | Dihydrolipoamide + Isovaleryl-CoA <-> CoA + S-(3-Methylbutanoyl)-dihydrolipoamide-E | cytosol | 2.3.1.168 | 1256203_._3_._peg_._1446 | -
(S)-2-methylbutanoyl-CoA:enzyme N6-(dihydrolipoyl)lysine S-(2-methylbutanoyl)transferase | Dihydrolipoamide + 2-Methylbutyryl-CoA <-> CoA + S-(2-Methylbutanoyl)-dihydrolipoamide-E | cytosol | 2.3.1.168 | 1256203_._3_._peg_._1446 | -
L-Isoleucine:2-oxoglutarate aminotransferase | 2-Oxoglutarate + L-Isoleucine <-> L-Glutamate + 3MOP | cytosol | 2.6.1.42 | 1256203_._3_._peg_._1908 | -
L-Valine:2-oxoglutarate aminotransferase | 2-Oxoglutarate + L-Valine <-> L-Glutamate + 3-Methyl-2-oxobutanoate | cytosol | 2.6.1.42, 2.6.1.6 | 1256203_._3_._peg_._1908 | -
L-Leucine:2-oxoglutarate aminotransferase | 2-Oxoglutarate + L-Leucine <-> L-Glutamate + 4MOP | cytosol | 2.6.1.42, 2.6.1.6, 2.6.1.67 | 1256203_._3_._peg_._1908 | -
acetyl-CoA:propanoyl-CoA 2-C-acetyltransferase | Acetyl-CoA + Propionyl-CoA <-> CoA + 2-Methylacetoacetyl-CoA | cytosol | 2.3.1.16, 2.3.1.9 | 1256203_._3_._peg_._1929 | -

Genes: 1256203_._3_._peg_._1444, 1256203_._3_._peg_._1445, 1256203_._3_._peg_._1446, 1256203_._3_._peg_._1908, 1256203_._3_._peg_._1929

Subsystem: Valine, leucine and isoleucine degradation